TCA cycle V (2-oxoglutarate synthase) in Bifidobacterium adolescentis
Subsystem of protein (wtscott31/megasphaera-mjr8396c-gem), a genome-scale metabolic model of Bifidobacterium adolescentis. It holds 25 reactions and 6 genes.

1. acetyl-CoA:oxaloacetate C-acetyltransferase (thioester-hydrolysing) (rxn00256_c0), EC 2.3.3.3, 2.3.3.16, 2.3.3.1
   H2O + Acetyl-CoA + Oxaloacetate → H+ + CoA + Citrate  (cytosol)
   Genes: WP_011742919.1

2. citrate hydroxymutase (rxn00973_c0), EC 4.2.1.3
   Citrate ⇌ Isocitrate  (cytosol)
   Genes: WP_038444653.1

3. Isocitrate:NADP+ oxidoreductase (decarboxylating) (rxn00198_c0), EC 1.1.1.42
   NADP + Isocitrate → CO2 + NADPH + 2-Oxoglutarate  (cytosol)
   Genes: WP_003809335.1

4. Isocitrate:NADP+ oxidoreductase (decarboxylating) (rxn01387_c0), EC 1.1.1.42
   NADP + Isocitrate ⇌ H+ + NADPH + Oxalosuccinate  (cytosol)
   Genes: WP_003809335.1

5. oxalosuccinate carboxy-lyase (2-oxoglutarate-forming) (rxn00199_c0), EC 1.1.1.42
   H+ + Oxalosuccinate → CO2 + 2-Oxoglutarate  (cytosol)
   Genes: WP_003809335.1

6. Isocitrate:NADP+ oxidoreductase (rxn15278_c0), EC 1.1.1.42
   NADP + D-threo-Isocitric acid ⇌ H+ + NADPH + Oxalosuccinate  (cytosol)
   Genes: WP_003809335.1

7. Isocitrate:NADP+ oxidoreductase (rxn15279_c0), EC 1.1.1.42
   NADP + D-erythro-Isocitric acid ⇌ H+ + NADPH + Oxalosuccinate  (cytosol)
   Genes: WP_003809335.1

8. isocitrate hydro-lyase (cis-aconitate-forming) (rxn01388_c0), EC 4.2.1.3
   Isocitrate ⇌ H2O + cis-Aconitate  (cytosol)
   Genes: WP_038444653.1

9. citrate hydro-lyase (cis-aconitate-forming) (rxn00974_c0), EC 4.2.1.3
   Citrate ⇌ H2O + cis-Aconitate  (cytosol)
   Genes: WP_038444653.1

10. isocitrate hydro-lyase (cis-aconitate-forming) (rxn15280_c0), EC 4.2.1.3
   D-threo-Isocitric acid ⇌ H2O + cis-Aconitate  (cytosol)
   Genes: WP_038444653.1

11. isocitrate hydro-lyase (cis-aconitate-forming) (rxn15281_c0), EC 4.2.1.3
   D-erythro-Isocitric acid ⇌ H2O + cis-Aconitate  (cytosol)
   Genes: WP_038444653.1

12. citrate hydroxymutase (rxn15171_c0), EC 4.2.1.3
   Citrate ⇌ D-threo-Isocitric acid  (cytosol)
   Genes: WP_038444653.1

13. Isocitrate:NADP+ oxidoreductase (decarboxylating) (rxn15022_c0), EC 1.1.1.42
   NADP + D-threo-Isocitric acid → CO2 + NADPH + 2-Oxoglutarate  (cytosol)
   Genes: WP_003809335.1

14. citrate hydroxymutase (rxn15172_c0), EC 4.2.1.3
   Citrate ⇌ D-erythro-Isocitric acid  (cytosol)
   Genes: WP_038444653.1

15. Isocitrate:NADP+ oxidoreductase (decarboxylating) (rxn15023_c0), EC 1.1.1.42
   NADP + D-erythro-Isocitric acid → CO2 + NADPH + 2-Oxoglutarate  (cytosol)
   Genes: WP_003809335.1

16. (S)-malate hydro-lyase (fumarate-forming) (rxn00799_c0), EC 4.2.1.2
   L-Malate ⇌ H2O + Fumarate  (cytosol)

17. fumarate reductase (rxn08527_c0), EC 1.3.5.1
   Fumarate + Menaquinol 8 → Succinate + Menaquinone 8  (cytosol)
   Genes: WP_038444315.1

18. Succinate:CoA ligase (ADP-forming) (rxn00285_c0), EC 6.2.1.5
   ATP + CoA + Succinate ⇌ Phosphate + ADP + Succinyl-CoA  (cytosol)
   Genes: WP_003809275.1 and WP_011743184.1

19. fumarate reductase complex (i.e. FRD, involved in anaerobic respiration, repressed in aerobic respiration) (rxn09272_c0), EC 1.3.5.1
   Succinate + Ubiquinone-8 → Fumarate + Ubiquinol-8  (cytosol)
   Genes: WP_038444315.1

20. fumarate reductase (rxn08528_c0), EC 1.3.5.1
   Fumarate + 2-Demethylmenaquinol 8 → Succinate + 2-Demethylmenaquinone 8  (cytosol)
   Genes: WP_038444315.1

21. Succinic dehydrogenase (rxn09417_c0), EC 1.3.5.1
   Succinate + Ubiquinone-6 → Fumarate + Ubiquinol-6  (cytosol)
   Genes: WP_038444315.1

22. fumarate reductase (rxn10619_c0), EC 1.3.5.1
   Fumarate + Menaquinol6 → Succinate + Menaquinone6  (cytosol)
   Genes: WP_038444315.1

23. succinate dehydrogenase (menaquinol 7:0 proton) (rxn13706_c0), EC 1.3.5.1
   Fumarate [cytosol] + mql7 [extracellular space] ⇌ Succinate [cytosol] + Menaquinone 7 [extracellular space]
   Genes: WP_038444315.1

24. succinate dehydrogenase (methylmenaquinol 7: 0proton) (rxn13707_c0), EC 1.3.5.1
   Fumarate [cytosol] + methymenaquinol 7 [extracellular space] → Succinate [cytosol] + methylmenaquinone 7 [extracellular space]
   Genes: WP_038444315.1

25. Itaconate:CoA ligase (ADP-forming) (rxn01731_c0), EC 6.2.1.5
   H+ + ATP + CoA + Itaconate ⇌ Phosphate + ADP + Itaconyl-CoA  (cytosol)
   Genes: WP_003809275.1 and WP_011743184.1